biotin biosynthesis I in Escherichia coli
Subsystem of 562.0 (lanl/friendlyNets), a genome-scale metabolic model of Escherichia coli. It holds 10 reactions and 7 genes.
The model file names no subsystems; reactions are grouped by the subsystem or pathway that their identifiers have in BiGG, VMH, KEGG or MetaCyc, so a group may be only a fragment of its pathway.

1. rxn41452_c0, EC 2.1.1.197
   S-Adenosyl-L-methionine + Malonyl-acyl-carrierprotein- <=> S-Adenosyl-homocysteine + Malonyl-acp-methyl-ester  (cytosol)
   Genes: MCZ6948837.1

2. 3-oxo-glutaryl-[acp] methyl ester synthase
   Malonyl-acp-methyl-ester + Malonyl-acyl-carrierprotein- <=> CO2 + ACP + 3-Ketoglutaryl-ACP-methyl-ester  (cytosol)
   Genes: MCZ6945912.1 or MCZ6949146.1

3. 3-oxo-glutaryl-[acp] methyl ester reductase, EC 1.1.1.100
   3-Ketoglutaryl-ACP-methyl-ester + NADPH + H+ <=> 3-Hydroxyglutaryl-ACP-methyl-ester + NADP  (cytosol)
   Genes: MCZ6949144.1

4. RXN-11477, EC 4.2.1.59
   3-Hydroxyglutaryl-ACP-methyl-ester => H2O + Enoylglutaryl-ACP-methyl-esters  (cytosol)
   Genes: MCZ6948177.1

5. RXN-11478, EC 1.3.1.10
   Enoylglutaryl-ACP-methyl-esters + NADPH + H+ <=> Glutaryl-ACP-methyl-esters + NADP  (cytosol)
   Genes: MCZ6949328.1

6. RXN-11479, EC 2.3.1.41
   Malonyl-acyl-carrierprotein- + Glutaryl-ACP-methyl-esters => CO2 + ACP + 3-Ketopimeloyl-ACP-methyl-esters  (cytosol)
   Genes: MCZ6945912.1

7. 3-oxo-pimeloyl-[acp] methyl ester reductase, EC 1.1.1.100
   3-Ketopimeloyl-ACP-methyl-esters + NADPH + H+ <=> NADP + 3-hydroxypimeloyl-ACP-methyl-esters  (cytosol)
   Genes: MCZ6949144.1

8. RXN-11481, EC 4.2.1.59
   3-hydroxypimeloyl-ACP-methyl-esters => H2O + Enoylpimeloyl-ACP-methyl-esters  (cytosol)
   Genes: MCZ6948177.1

9. RXN-11482, EC 1.3.1.10
   Enoylpimeloyl-ACP-methyl-esters + NADPH + H+ <=> NADP + O-[S-(6-methoxycarbonylhexanoyl)pantetheine-4'-phosphoryl]-L-serine(1-) residue  (cytosol)
   Genes: MCZ6949328.1

10. biotin synthase, EC 2.8.1.6
   2 S-Adenosyl-L-methionine + L-Cysteine + Dethiobiotin => L-Alanine + 2 L-Methionine + BIOT + 2 5'-Deoxyadenosine  (cytosol)
   Genes: MCZ6948835.1